# Pinene, camphor and geraniol degradation - Streptomyces sp. PAMC 26508
KEGG pathway strp00907
Organism: Streptomyces sp. PAMC 26508 (Prokaryotes > Bacteria > Actinomycetota > Streptomyces)
The steps and any description are KEGG's general ones. This genome's genes are matched to them by orthology.
Class: Metabolism > Metabolism of terpenoids and polyketides

[Reactions]
3-Hydroxy-3-(4-methylpent-3-en-1-yl)glutaryl-CoA => 7-Methyl-3-oxo-6-octenoyl-CoA. 3-Hydroxy-3-(4-methylpent-3-en-1-yl)glutaryl-CoA <=> 7-Methyl-3-oxo-6-octenoyl-CoA + Acetate (R08090, EC 4.1.3.4). Catalysed by hydroxymethylglutaryl-CoA lyase: F750_2605.
7-Methyl-3-oxo-6-octenoyl-CoA => 5-Methylhex-4-enoyl-CoA. 7-Methyl-3-oxo-6-octenoyl-CoA + CoA <=> 5-Methylhex-4-enoyl-CoA + Acetyl-CoA (R08091, EC 2.3.1.16). Catalysed by acetyl-CoA acyltransferase: F750_5618.
(2E)-5-Methylhexa-2,4-dienoyl-CoA => 3-Hydroxy-5-methylhex-4-enoyl-CoA. (2E)-5-Methylhexa-2,4-dienoyl-CoA + H2O <=> 3-Hydroxy-5-methylhex-4-enoyl-CoA (R08093, EC 4.2.1.17). Catalysed by enoyl-CoA hydratase: F750_4949; 3-hydroxyacyl-CoA dehydrogenase / enoyl-CoA hydratase / 3-hydroxybutyryl-CoA epimerase: F750_6189.
3-Hydroxy-5-methylhex-4-enoyl-CoA => 5-Methyl-3-oxo-4-hexenoyl-CoA. 3-Hydroxy-5-methylhex-4-enoyl-CoA + NAD+ <=> 5-Methyl-3-oxo-4-hexenoyl-CoA + NADH + H+ (R08094, EC 1.1.1.35). Catalysed by 3-hydroxyacyl-CoA dehydrogenase / enoyl-CoA hydratase / 3-hydroxybutyryl-CoA epimerase: F750_6189.
5-Methyl-3-oxo-4-hexenoyl-CoA => 3-Methylcrotonyl-CoA. 5-Methyl-3-oxo-4-hexenoyl-CoA + CoA <=> 3-Methylcrotonyl-CoA + Acetyl-CoA (R08095, EC 2.3.1.16). Catalysed by acetyl-CoA acyltransferase: F750_5618.
cis-2-Methyl-5-isopropylhexa-2,5-dienoyl-CoA => 3-Hydroxy-2,6-dimethyl-5-methylene-heptanoyl-CoA. cis-2-Methyl-5-isopropylhexa-2,5-dienoyl-CoA + H2O <=> 3-Hydroxy-2,6-dimethyl-5-methylene-heptanoyl-CoA (R06411, EC 4.2.1.17). Catalysed by enoyl-CoA hydratase: F750_4949; 3-hydroxyacyl-CoA dehydrogenase / enoyl-CoA hydratase / 3-hydroxybutyryl-CoA epimerase: F750_6189.
trans-2-Methyl-5-isopropylhexa-2,5-dienoyl-CoA => 3-Hydroxy-2,6-dimethyl-5-methylene-heptanoyl-CoA. trans-2-Methyl-5-isopropylhexa-2,5-dienoyl-CoA + H2O <=> 3-Hydroxy-2,6-dimethyl-5-methylene-heptanoyl-CoA (R06412, EC 4.2.1.17). Catalysed by enoyl-CoA hydratase: F750_4949; 3-hydroxyacyl-CoA dehydrogenase / enoyl-CoA hydratase / 3-hydroxybutyryl-CoA epimerase: F750_6189.
